Reactions with no subsystem in Bifidobacterium sp. UBA6881 (part 2 of 2)
Subsystem of 1946109.0 (lanl/friendlyNets), a genome-scale metabolic model of Bifidobacterium sp. UBA6881. It holds 185 reactions and 162 genes.

reaction | equation | compartment | EC | gene rule | PMID
1-tetradecanoyl-sn-glycerol 3-phosphate O-acyltransferase (n-C14:0) | Myristoyl-ACP + 1-tetradecanoyl-sn-glycerol 3-phosphate + H+ => ACP + 1,2-ditetradecanoyl-sn-glycerol 3-phosphate | cytosol | 2.3.1.51 | WP_267451019.1 or WP_220237149.1 | -
CDP-diacylglycerol synthetase (n-C14:0) | CTP + 1,2-ditetradecanoyl-sn-glycerol 3-phosphate => PPi + H+ + CDP-1,2-ditetradecanoylglycerol | cytosol | 2.7.7.41 | WP_220237277.1 | -
isohexadecanoyl-phosphatidate cytidylyltransferase | CTP + 1,2-diisohexadecanoyl-sn-glycerol 3-phosphate => CDP-1,2-diisohexadecanoylglycerol + PPi + H+ | cytosol | 2.7.7.41 | WP_220237277.1 | -
Lactose galactohydrolase | LACT + H2O <=> Galactose + D-Glucose | cytosol | 3.2.1.108, 3.2.1.23 | WP_267450437.1 or WP_267450587.1 or WP_267450805.1 or WP_267449999.1 or WP_267450909.1 or WP_267450915.1 or WP_267450929.1 or WP_267450534.1 or WP_267450836.1 | -
Maltodextrin glucosidase (maltotetraose) | H2O + Maltotetraose <=> D-Glucose + Amylotriose | cytosol | - | WP_267451101.1 | -
D-glucose aldose-ketose-isomerase | D-Glucose <=> D-Fructose | cytosol | 5.3.1.5 | WP_220237077.1 | -
ATP:D-fructose 6-phosphotransferase | D-Fructose + ATP => ADP + H+ + D-fructose-6-phosphate | cytosol | 2.7.1.1, 2.7.1.4 | WP_220237075.1 | -
D-mannose-6-phosphate aldose-ketose-isomerase | D-mannose-6-phosphate <=> D-fructose-6-phosphate | cytosol | 5.3.1.8 | WP_267450873.1 | -
D-glucose-6-phosphate aldose-ketose-isomerase | D-glucose-6-phosphate <=> D-fructose-6-phosphate | cytosol | 5.3.1.9 | WP_267450545.1 | -
Maltodextrin glucosidase (maltoheptaose) | Maltoheptaose + H2O <=> D-Glucose + Maltohexaose | cytosol | - | WP_267451101.1 | -
Amylomaltase (maltohexaose) | Maltose + Maltohexaose <=> D-Glucose + Maltoheptaose | cytosol | 2.4.1.25 | WP_267450899.1 | -
Maltodextrin phosphorylase (maltohexaose) | Phosphate + Maltohexaose <=> Glucose-1-phosphate + Maltopentaose | cytosol | - | WP_267450896.1 | -
Maltodextrin phosphorylase (maltopentaose) | Maltopentaose + Phosphate <=> Glucose-1-phosphate + Maltotetraose | cytosol | - | WP_267450896.1 | -
1,4-alpha-glucan-branching enzyme | Glycogen + Phosphate <=> glycogen(n-1) + Glucose-1-phosphate | cytosol | - | WP_267450896.1 | -
Methyltransferase | S-Adenosyl-L-methionine + Tetrahydropteroyltri-L-glutamate => S-Adenosyl-homocysteine + 5-Methyltetrahydropteroyltri-L-glutamate + H+ | cytosol | 2.1.1.- | WP_267450211.1 | -
CDP-diacylglycerol synthetase (n-C14:1) | 1,2-ditetradec-7-enoyl-sn-glycerol 3-phosphate + CTP => CDP-1,2-ditetradec-7-enoylglycerol + PPi + H+ | cytosol | 2.7.7.41 | WP_220237277.1 | -
NADH dehydrogenase (menaquinone-8 & 0 protons) | Menaquinone 8 + NADH + H+ => Menaquinol 8 + NAD | cytosol | 1.6.5.3 | WP_267444704.1 | -
NAD kinase (dTTP) | TTP + NAD => dTDP + NADP + H+ | cytosol | 2.7.1.23 | WP_220237179.1 | -
methionyl aminopeptidase | gly-pro-L + H2O => L-Proline + Glycine | cytosol | - | WP_267450485.1 or WP_267449994.1 | -
FACOAL150(anteiso) | fa4 + ATP + CoA => fa4coa + PPi + AMP | cytosol | 6.2.1.3 | WP_267457939.1 or WP_267450574.1 or WP_220237272.1 | -
isotetradecanoyl-phosphatidate cytidylyltransferase | 1,2-diisotetradecanoyl-sn-glycerol 3-phosphate + CTP => CDP-1,2-diisotetradecanoylglycerol + PPi + H+ | cytosol | 2.7.7.41 | WP_220237277.1 | -
lactate oxidation | L-Lactate + Ubiquinone-8 => Pyruvate + Ubiquinol-8 | cytosol | 1.1.2.3 | WP_220237052.1 | -
UTP:pyruvate 2-O-phosphotransferase | UTP + Pyruvate => UDP + Phosphoenolpyruvate + H+ | cytosol | 2.7.1.40 | WP_220235948.1 | -
CTP:pyruvate 2-O-phosphotransferase | Pyruvate + CTP => Phosphoenolpyruvate + H+ + CDP | cytosol | 2.7.1.40 | WP_220235948.1 | -
2-Acetolactate pyruvate-lyase (carboxylating) | Pyruvate + 2-Hydroxyethyl-ThPP => TPP + ALCTT | cytosol | 2.2.1.6 | - | -
(S)-2-Aceto-2-hydroxybutanoate pyruvate-lyase (carboxylating) | 2-Oxobutyrate + 2-Hydroxyethyl-ThPP <=> TPP + 2-Aceto-2-hydroxybutanoate | cytosol | 2.2.1.6 | WP_220236865.1 and WP_267451037.1 | -
Undecaprenyl-diphospho-N-acetylmuramoyl-(N-acetylglucosamine)- | Undecaprenyl-diphospho-N-acetylmuramoyl-(N-acetylglucosamine)-L-alanyl-D-glutamyl-L-lysyl-D-alanyl-D-alanine + ATP + NH3 => Undecaprenyl-diphospho-N-acetylmuramoyl-(N-acetylglucosamine)-L-alanyl-D-glutaminyl-L-lysyl-D-alanyl-D-alanine + ADP + Phosphate + H+ | cytosol | 6.3.1.2 | WP_220236038.1 or WP_220237048.1 | -
myo-Inositol-1-phosphate synthase | Inositol 1-phosphate <=> D-glucose-6-phosphate | cytosol | - | WP_220236442.1 | -
guanylate kinase (GMP:dATP) | dATP + H+ + GMP <=> dADP + GDP | cytosol | - | WP_220237437.1 | -
Isomaltose 6-alpha-D-glucanohydrolase | Brachiose + H2O => 2 D-Glucose | cytosol | 3.2.1.10 | WP_267451101.1 | -
RNA transcription | => RNA transcription | cytosol | - | (WP_220236927.1 or WP_267450512.1) and WP_267451053.1 and WP_267450336.1 and WP_015022327.1 and (WP_220236927.1 or WP_267450512.1) and WP_220236241.1 | -
murein D,D-carboxypeptidase (murein5p4p) (periplasm) | two linked disacharide pentapeptide and tetrapeptide murein units (uncrosslinked, middle of chain) + H2O <=> D-Alanine + two linked disacharide tetrapeptide murein units (uncrosslinked, middle of chain) | cytosol | 3.4.16.4 | WP_267449980.1 or WP_267450130.1 | -
murein D,D-carboxypeptidase (murein5px4p) (periplasm) | two disacharide linked murein units, pentapeptide crosslinked tetrapeptide (A2pm->D-ala) (middle of chain) + H2O <=> D-Alanine + two disacharide linked murein units, tetrapeptide corsslinked tetrapeptide (A2pm->D-ala) (middle of chain) | cytosol | 3.4.16.4 | WP_267449980.1 or WP_267450130.1 | -
D-alanine-poly(phosphoribitol) ligase | 45 ATP + 45 D-Alanine + Prenol-45n teichoic acid => 45 PPi + 45 AMP + 90 H+ + Prenol-45n teichoic acid-alanine substituted | cytosol | 6.1.1.13 | - | -
stearoyl-lipoteichoic acid synthesis (n=24), unlinked, D-alanine substituted | 24 ATP + 24 D-Alanine + Stearoyllipoteichoic acid (n=24), linked, unsubstituted => 24 PPi + 24 AMP + 48 H+ + Stearoyllipoteichoic acid (n=24), linked, D-alanine substituted | cytosol | - | - | -
murein D,D-endopeptidase (murein4px4p) (periplasm) | two disacharide linked murein units, tetrapeptide corsslinked tetrapeptide (A2pm->D-ala) (middle of chain) + H2O <=> two linked disacharide tetrapeptide murein units (uncrosslinked, middle of chain) | cytosol | - | WP_267449980.1 or WP_267450130.1 | -
Lysophospholipase L1 (2-acylglycerophosphotidate, n-C14:1) (periplasm) | 1-tetradec-7-enoyl-sn-glycerol 3-phosphate + H2O => tetradecenoate + 2 H+ + Glycerol-3-phosphate | cytosol | 3.1.1.5 | WP_267450261.1 or WP_220236632.1 | -
CDP-diacylglycerol synthetase (n-C12:0) | 1,2-didodecanoyl-sn-glycerol 3-phosphate + CTP => CDP-1,2-didodecanoylglycerol + PPi + H+ | cytosol | 2.7.7.41 | WP_220237277.1 | -
aminopeptidase | Ala-Leu + H2O => L-Leucine + L-Alanine | cytosol | 3.4.13.18 | WP_267450485.1 or WP_267449994.1 | -
FACOAL170(anteiso) | fa12 + ATP + CoA => fa12coa + PPi + AMP | cytosol | 6.2.1.3 | WP_267457939.1 or WP_267450574.1 or WP_220237272.1 | -
Protein biosynthesis | => Protein biosynthesis | cytosol | - | (WP_267450329.1 and WP_267450864.1 and WP_267450936.1 and WP_015021310.1 and WP_267451035.1 and WP_220236301.1 and WP_015022356.1 and WP_220236345.1 and WP_220236258.1 and WP_220236260.1 and WP_220237274.1 and WP_015022346.1 and WP_015021618.1 and WP_267450235.1 and WP_015022329.1 and WP_015022361.1 and WP_267450580.1 and WP_015022352.1 and WP_220236867.1 and WP_015021617.1 and WP_015022355.1 and WP_006295278.1 and WP_267450674.1 and WP_046323307.1 and WP_015022359.1 and WP_267450680.1 and WP_267450104.1 and WP_267450761.1 and WP_015022349.1 and WP_267450675.1 and WP_015022700.1 and WP_267451000.1 and WP_267451074.1 and WP_220236265.1 and WP_220236414.1 and WP_220236262.1 and WP_267450434.1 and WP_220236257.1 and WP_220236880.1 and WP_220236266.1 and WP_267450305.1 and WP_015022386.1 and WP_267450188.1 and WP_220236263.1 and WP_267450063.1 and WP_015021872.1 and WP_015022350.1 and WP_220236852.1 and WP_267450770.1 and WP_046323303.1 and WP_220236261.1 and WP_015021308.1 and WP_015022330.1 and WP_015022140.1 and WP_267450095.1 and WP_220236320.1 and WP_220236259.1 and WP_220236248.1 and WP_220235909.1 and WP_267451009.1 and WP_015022244.1 and WP_220236845.1 and WP_015022141.1 and WP_267450094.1 and WP_015022328.1 and WP_024626790.1 and WP_220236227.1 and WP_015022351.1 and WP_024626855.1 and WP_015022348.1) or WP_015022403.1 or WP_267399895.1 or WP_220236190.1 or WP_198178301.1 | -
fatty-acid-CoA thioesterase (tetradecenoate) | Tetradecenoyl-CoA + H2O => CoA + 2 H+ + tetradecenoate | cytosol | - | WP_267449982.1 | -
polyphosphate kinase | ATP + Phosphate <=> ADP + PPi | cytosol | 2.7.4.1 | WP_267450648.1 | -
dTDP-6-deoxy-L-mannose:NADP+ 4-oxidoreductase | GDP-L-rhamnose + NADP <=> GDP-4-oxo-L-rhamnose + NADPH + H+ | cytosol | 1.1.1.133 | WP_267450990.1 | -
Octodecanoyl-ACP:NADP+ oxidoreductase (A-specific) | trans-Octodec-2-enoyl-ACP + NADPH + H+ => Octodecanoyl-ACP + NADP | cytosol | 1.3.1.0 | WP_267450776.1 | -
CDP-diacylglycerol synthetase (n-C16:1) | 1,2-dihexadec-9-enoyl-sn-glycerol 3-phosphate + CTP => CDP-1,2-dihexadec-9-enoylglycerol + PPi + H+ | cytosol | 2.7.7.41 | WP_220237277.1 | -
anteisopentadecanoyl-phosphatidate cytidylyltransferase | 1,2-dianteisopentadecanoyl-sn-glycerol 3-phosphate + CTP => PPi + H+ + CDP-1,2-dianteisopentadecanoylglycerol | cytosol | 2.7.7.41 | WP_220237277.1 | -
Lysophospholipase L2 (2-acylglycerophosphoglycerol, n-C14:1) | 2-Acyl-sn-glycero-3-phosphoglycerol tetradec-7-enoyl + H2O => H+ + Glycerophosphoglycerol + tetradecenoate | cytosol | 3.1.1.5 | WP_267450261.1 or WP_220236632.1 | -
NADH:hydrogen-peroxide oxidoreductase | NADH + H2O2 + H+ => 2 H2O + NAD | cytosol | 1.11.1.1 | WP_015021096.1 or WP_267451070.1 | -
1-Deoxy-D-xylulose kinase | 1-Deoxy-D-xylulose + ATP => ADP + H+ + 1-deoxy-D-xylulose5-phosphate | cytosol | 2.7.1.- | WP_267450382.1 | -
Maltodextrin glucosidase (dextrin) | Dextrin + 5 H2O => 6 D-Glucose | cytosol | - | WP_267451101.1 | -
myristoyl-CoA hydrolase | Myristoyl-CoA + H2O => CoA + H+ + Myristic acid | cytosol | 3.1.2.2 | WP_267449982.1 | -
1-octadec-7-enoyl-sn-glycerol 3-phosphate O-acyltransferase (n-C18:1) | Octadecenoyl-ACP + H+ + 1-octadec-11-enoyl-sn-glycerol 3-phosphate => 1,2-dioctadec-11-enoyl-sn-glycerol 3-phosphate + ACP | cytosol | 2.3.1.51 | WP_267451019.1 or WP_220237149.1 | -
CDP-diacylglycerol synthetase (n-C18:1) | CTP + 1,2-dioctadec-11-enoyl-sn-glycerol 3-phosphate => PPi + H+ + CDP-1,2-dioctadec-11-enoylglycerol | cytosol | 2.7.7.41 | WP_220237277.1 | -
anteisoheptadecanoyl-phosphatidate cytidylyltransferase | 1,2-dianteisoheptadecanoyl-sn-glycerol 3-phosphate + CTP => CDP-1,2-dianteisoheptadecanoylglycerol + PPi + H+ | cytosol | 2.7.7.41 | WP_220237277.1 | -
3-Oxooctodecanoyl-ACP:malonyl-[acyl-carrier-protein] C-acyltransferase (decarboxylating) | hexadecanoyl-acp + Malonyl-acyl-carrierprotein- => CO2 + ACP + 3-Oxooctodecanoyl-ACP | cytosol | 2.3.1.0 | WP_267450776.1 | -
3-Hydroxyoctodecanoyl-ACP:NADP+ oxidoreductase | 3-Oxooctodecanoyl-ACP + NADPH + H+ <=> 3-Hydroxyoctodecanoyl-ACP + NADP | cytosol | 1.1.1.0 | WP_267450776.1 | -
L-Lactate dehydrogenase (menaquinone) | L-Lactate + Menaquinone 8 => Pyruvate + Menaquinol 8 | cytosol | 1.1.2.3 | WP_220237052.1 | -
Lysophospholipase L2 (2-acylglycerophosphoethanolamine, n-C14:1) | 2-Acyl-sn-glycero-3-phosphoethanolamine tetradec-7-enoyl + H2O => H+ + Glycerophosphoethanolamine + tetradecenoate | cytosol | 3.1.1.5 | WP_267450261.1 or WP_220236632.1 | -
FACOAL140(ISO) | fa1 + ATP + CoA => fa1coa + PPi + AMP | cytosol | 6.2.1.3 | WP_267457939.1 or WP_267450574.1 or WP_220237272.1 | -
CDP-diacylglycerol synthetase (n-C16:0) | 1,2-dihexadecanoyl-sn-glycerol 3-phosphate + CTP => PPi + H+ + CDP-1,2-dihexadecanoylglycerol | cytosol | 2.7.7.41 | WP_220237277.1 | -
PPTT | Isopentenyldiphosphate + pendp => PPi + H+ + all-trans-Hexaprenyl diphosphate | cytosol | 2.5.1.-, 2.5.1.33 | WP_267451013.1 | -
trans-hexaprenyltranstransferase | all-trans-Hexaprenyl diphosphate + Isopentenyldiphosphate => all-trans-Heptaprenyl diphosphate + PPi + H+ | cytosol | 2.5.1.-, 2.5.1.30 | WP_267451013.1 | -
rxn12008 | Isopentenyldiphosphate + all-trans-Heptaprenyl diphosphate => PPi + H+ + Farnesylfarnesylgeraniol | cytosol | 2.5.1.- | - | -
peptide-methionine:thioredoxin-disulfide S-oxidoreductase | Peptide-L-methionine + H2O + trdox <=> Peptide-L-methionine (R)-S-oxide + trdrd | cytosol | 1.8.4.12 | WP_267450366.1 | -
FACOAL170(ISO) | fa11 + ATP + CoA => fa11coa + PPi + AMP | cytosol | 6.2.1.3 | WP_267457939.1 or WP_267450574.1 or WP_220237272.1 | -
Lysophospholipase L1 (2-acylglycerophosphoethanolamine, n-C18:0) (periplasm) | H2O + H+ + L-2-Lysophosphatidylethanolamine => Glycerophosphoethanolamine + ocdca | cytosol | 3.1.1.5 | WP_267450261.1 or WP_220236632.1 | -
FACOAL150(ISO) | fa3 + ATP + CoA => fa3coa + PPi + AMP | cytosol | 6.2.1.3 | WP_267457939.1 or WP_267450574.1 or WP_220237272.1 | -
isopentadecanoyl-phosphatidate cytidylyltransferase | 1,2-diisopentadecanoyl-sn-glycerol 3-phosphate + CTP => PPi + H+ + CDP-1,2-diisopentadecanoylglycerol | cytosol | 2.7.7.41 | WP_220237277.1 | -
3-Hydroxy-2-methylpropanoate:NAD+ oxidoreductase | 3-Hydroxyisobutyrate + NAD <=> 3-Oxo-2-methylpropanoate + NADH + H+ | cytosol | 1.1.1.31 | WP_267451129.1 or WP_267451128.1 or WP_267451141.1 | -
Dihydrolipoamide:NAD+ oxidoreductase | Dihydrolipoamide + NAD <=> Lipoamide + NADH + H+ | cytosol | 1.8.1.4 | WP_267450089.1 | -
Lysophospholipase L2 (2-acylglycerophosphotidate, n-C14:1) | 2-tetradec-7-enoyl-sn-glycerol 3-phosphate + H2O => 2 H+ + Glycerol-3-phosphate + tetradecenoate | cytosol | 3.1.1.5 | WP_267450261.1 or WP_220236632.1 | -
murein D,D-endopeptidase (murein4px4px4p) (periplasm) | three disacharide linked murein units (tetrapeptide crosslinked tetrapeptide (A2pm->D-ala) & tetrapeptide corsslinked tetrapeptide (A2pm->D-ala)) (middle of chain) + H2O <=> three disacharide linked murein units (tetrapeptide crosslinked tetrapeptide (A2pm->D-ala), one uncrosslinked tetrapaptide) (middle of chain) | cytosol | - | WP_267449980.1 or WP_267450130.1 | -
Undecaprenyl-diphospho-N-acetylmuramoyl-(N-acetylglucosamine)- | ATP + NH3 + Undecaprenyl-diphospho-N-acetylmuramoyl--N-acetylglucosamine-L-ala-D-glu-meso-2-6-diaminopimeloyl-D-ala-D-ala => Undecaprenyl-diphospho-N-acetylmuramoyl-(N-acetylglucosamine)-L-alanyl-D-glutaminyl-meso-2,6-diaminopimeloyl-D-alanyl-D-alanine + ADP + Phosphate + H+ | cytosol | 6.3.1.2 | WP_220236038.1 or WP_220237048.1 | -
Ferredoxin:NADP+ oxidoreductase | Reducedferredoxin + NADP + H+ <=> Oxidizedferredoxin + NADPH | cytosol | 1.18.1.2 | WP_267451107.1 | -
isoheptadecanoyl-phosphatidate cytidylyltransferase | 1,2-diisoheptadecanoyl-sn-glycerol 3-phosphate + CTP => PPi + H+ + CDP-1,2-diisoheptadecanoylglycerol | cytosol | 2.7.7.41 | WP_220237277.1 | -
polyphosphate kinase | ATP + PPi + H+ <=> ADP + Triphosphate | cytosol | 2.7.4.1 | WP_267450648.1 | -
adenylate kinase (Inorganic triphosphate) | Triphosphate + AMP <=> ADP + PPi | cytosol | - | WP_267450833.1 | -
4-(phosphonooxy)threonine:NAD oxidoreductase | NAD + 4-(Phosphonooxy)-threonine => 3-Amino-2-oxopropyl phosphate + NADH + CO2 | cytosol | 1.1.1.262 | WP_220237114.1 | -
rxn04132 | 5-Hydroxyisourate + H2O => CO2 + H+ + (R)-Allantoin | cytosol | - | - | -
rxn04133 | H2O + 5-Hydroxyisourate => Allantoin + CO2 + H+ | cytosol | - | - | -
RXN-13329 | NH3 + Glyoxalate => Iminoglycine + H2O | cytosol | - | - | -
O-Succinylbenzoyl-CoA 1,4-dihydroxy-2-naphthoate-lyase | Succinylbenzoyl-CoA => CoA + 1-4-Dihydroxy-2-naphthoate | cytosol | 4.1.3.36 | - | -
TECA4S | 30 UDP-N-acetyl-D-galactosamine + H2O + 30 UDP-glucose => 30 UDP + 30 H+ + 30 UMP + tcam | cytosol | - | - | -
Biotin synthase | Dethiobiotin + H2O + ATP + 2 NAD + H2S => 2 NADH + PPi + AMP + 3 H+ + BIOT | cytosol | - | - | -
stearoyl-UDP-glucosyltransferase (monoglucosyl) | 1,2-Diacyl-sn-glycerol dioctadecanoyl + UDP-glucose => Monoglucosyl-1,2 distearoylglycerol + UDP | cytosol | - | - | -
stearoyl-UDP-glucosyltransferase (diglucosyl) | UDP-glucose + Monoglucosyl-1,2 distearoylglycerol => UDP + Diglucosyl-1,2 distearoylglycerol | cytosol | - | - | -
stearoyl-lipoteichoic acid synthesis (n=24), linked, unsubstituted | 24 CDPglycerol + Diglucosyl-1,2 distearoylglycerol => 24 CMP + 24 H+ + Stearoyllipoteichoic acid (n=24), linked, unsubstituted | cytosol | 2.7.8.12 | - | -
stearoyl-lipoteichoic acid synthesis (n=24), linked, N-acetylglucosamine substituted | 24 UDP-N-acetylglucosamine + Stearoyllipoteichoic acid (n=24), linked, unsubstituted => 24 UDP + Stearoyllipoteichoic acid (n=24), linked, N-acetyl-D-glucosamine | cytosol | 2.7.8.- | - | -
stearoyl-lipoteichoic acid synthesis (n=24), linked, glucose substituted | 24 UDP-glucose + Stearoyllipoteichoic acid (n=24), linked, unsubstituted => 24 UDP + Stearoyllipoteichoic acid (n=24), linked, glucose substituted | cytosol | 2.4.1.52 | - | -
diacylglycerol kinase (n-C18:0) | ATP + 1,2-Diacyl-sn-glycerol dioctadecanoyl => ADP + 1,2-dioctadecanoyl-sn-glycerol 3-phosphate | cytosol | 2.7.1.107 | - | -
CDP-diacylglycerol synthetase (n-C18:0) | 1,2-dioctadecanoyl-sn-glycerol 3-phosphate + CTP => CDP-1,2-dioctadecanoylglycerol + PPi + H+ | cytosol | 2.7.7.41 | WP_220237277.1 | -
Adenosine 3',5'-bisphosphate 3'-phosphohydrolase | H2O + Adenosine 3-5-bisphosphate => Phosphate + AMP | cytosol | 3.1.3.7 | - | -
CDP-glycerol:poly(glycerophosphate) glycerophosphotransferase | 45 CDPglycerol + N-Acetyl-beta-D-mannosaminyl-1,4-N-acetyl-D- glucosaminyldiphosphoundecaprenol => 45 CMP + 45 H+ + Prenol-45n teichoic acid | cytosol | 2.7.8.12 | - | -
Poly(glycerol-phosphate) alpha-glucosyltransferase | 45 UDP-glucose + Prenol-45n teichoic acid => 45 UDP + Prenol-45n teichoic acid-glucose substituted | cytosol | 2.4.1.52 | - | -
CYSTATHIONASE-RXN | H2O + (2R)-2-azaniumyl-4-{[(2R)-2-azaniumyl-2-carboxylatoethyl]sulfanyl}butanoate => L-Cysteine + L-Homoserine | cytosol | - | - | -
trehalose 6-phosphate:phosphate b-D-glucosyltransferase | Phosphate + Trehalose 6-phosphate => 6-O-phosphonato-alpha-D-glucopyranose + beta-D-Glucose 1-phosphate | cytosol | 2.4.1.216 | - | -
D-glucose-6-phosphate:NADP+ 1-oxidoreductase | NADP + 6-O-phosphonato-alpha-D-glucopyranose => NADPH + H+ + 6-phospho-D-glucono-1-5-lactone | cytosol | 1.1.1.49 | - | -
biotin-carboxyl-carrier-protein:carbon-dioxide ligase (ADP-forming) | H2CO3 + Holo-[carboxylase] + ATP => Carboxybiotin-carboxyl-carrier protein + ADP + Phosphate + H+ | cytosol | 6.3.4.14 | WP_267450774.1 and WP_267450774.1 | -
Acetyl-CoA:carbon-dioxide ligase (ADP-forming) | Acetyl-CoA + Carboxybiotin-carboxyl-carrier protein => Malonyl-CoA + Holo-[carboxylase] | cytosol | 6.4.1.2 | WP_267450775.1 and WP_267450775.1 | -
quinone reductase | 2-Demethylmenaquinone 8 + NADH + H+ => NAD + 2-Demethylmenaquinol 8 | cytosol | 1.6.5.2, 1.6.5.3 | WP_267444704.1 | -
fumarate reductase | Fumarate + 2-Demethylmenaquinol 8 => Succinate + 2-Demethylmenaquinone 8 | cytosol | 1.3.99.1 | - | -